Path2Models BMID000000142068: Zeatin biosynthesis
Organism: Chlamydia trachomatis L2b/Ams1
1 reaction and 1 gene.
The model assigns no subsystems; reactions are grouped by the KEGG pathway of their KEGG reaction, so a group may be only a fragment of its pathway. Arrows are two-way because the pipeline did not curate directions.

reaction | equation | compartment | EC | gene rule | PMID
delta2-isopentenyl-diphosphate:tRNA isopentenyltransferase | Dimethylallyl diphosphate + polynucleotide ⇌ diphosphate(3-) + tRNA containing 6-isopentenyladenosine | intracellular | 2.5.1.75, 2.5.1.8 | L2BAMS1_00814 | -